A KEGG organism pathway
Organism: Rahnella aceris ZF458 (Prokaryotes > Bacteria > Enterobacteria > Rahnella)
Genes are placed on KEGG's reference pathway by orthology. The organism may not use every step.

[Reaction sequence 1]
Step 1: ADP => dADP. dADP + Thioredoxin disulfide + H2O <=> Thioredoxin + ADP (R02017, EC 1.17.4.1). Catalysed by ribonucleoside-diphosphate reductase alpha chain: nrdA (JHW33_00945), nrdE (JHW33_20455); ribonucleoside-diphosphate reductase beta chain: nrdB (JHW33_00940), nrdF (JHW33_20450).
Step 2: dADP <=> dATP. ATP + dADP <=> ADP + dATP (R01137, EC 2.7.4.6). Catalysed by nucleoside-diphosphate kinase: ndk (JHW33_21905).
Step 3: New starting compound: GDP => dGDP. dGDP + Thioredoxin disulfide + H2O <=> GDP + Thioredoxin (R02019, EC 1.17.4.1). Catalysed by ribonucleoside-diphosphate reductase alpha chain: nrdA, nrdE; ribonucleoside-diphosphate reductase beta chain: nrdB, nrdF.
Step 4: dGDP <=> dGTP. ATP + dGDP <=> ADP + dGTP (R01857, EC 2.7.4.6). Catalysed by nucleoside-diphosphate kinase: ndk.
Step 5: New starting compound: CDP => dCDP. dCDP + Thioredoxin disulfide + H2O <=> Thioredoxin + CDP (R02024, EC 1.17.4.1). Catalysed by ribonucleoside-diphosphate reductase alpha chain: nrdA, nrdE; ribonucleoside-diphosphate reductase beta chain: nrdB, nrdF.
Step 6: dCDP <=> dCTP. ATP + dCDP <=> ADP + dCTP (R02326, EC 2.7.4.6). Catalysed by nucleoside-diphosphate kinase: ndk.
Step 7: New starting compound: UDP <=> dUDP. dUDP + Thioredoxin disulfide + H2O <=> Thioredoxin + UDP (R02018, EC 1.17.4.1). Catalysed by ribonucleoside-diphosphate reductase alpha chain: nrdA, nrdE; ribonucleoside-diphosphate reductase beta chain: nrdB, nrdF.
Step 8: dUDP <=> dUTP. ATP + dUDP <=> ADP + dUTP (R02331, EC 2.7.4.6). Catalysed by nucleoside-diphosphate kinase: ndk.

[Reaction sequence 2]
Step 1: UDP <=> dUDP. Reaction R02018 (nrdA, nrdE, nrdB, nrdF), as in step 7 of reaction sequence 1.
Step 2: dUDP <=> dUTP. Reaction R02331 (ndk), as in step 8 of reaction sequence 1.
Step 3: dUTP => dUMP. dUTP + H2O <=> dUMP + Diphosphate (R02100, EC 3.6.1.23). Catalysed by dUTP diphosphatase: dut (JHW33_16200).
Step 4: dUMP => dTMP. dUMP + 5,10-Methylenetetrahydrofolate <=> Dihydrofolate + dTMP (R02101, EC 2.1.1.45). Catalysed by thymidylate synthase: thyA (JHW33_20840).
Step 5: dTMP => dTDP. ATP + dTMP <=> ADP + dTDP (R02094, EC 2.7.4.9). Catalysed by dTMP kinase: JHW33_08935.
Step 6: dTDP <=> dTTP. ATP + dTDP <=> ADP + dTTP (R02093, EC 2.7.4.6). Catalysed by nucleoside-diphosphate kinase: ndk.

[Reaction sequence 3]
Step 1: IMP => Xanthosine 5'-phosphate. IMP + NAD+ + H2O <=> Xanthosine 5'-phosphate + NADH + H+ (R01130, EC 1.1.1.205). Catalysed by IMP dehydrogenase: guaB (JHW33_21990).
Step 2: Xanthosine 5'-phosphate => GMP. ATP + Xanthosine 5'-phosphate + Ammonia <=> AMP + Diphosphate + GMP (R01230, EC 6.3.5.2). Catalysed by GMP synthase (glutamine-hydrolysing): JHW33_19275, guaA (JHW33_21995). Alternatively: ATP + Xanthosine 5'-phosphate + L-Glutamine + H2O <=> AMP + Diphosphate + GMP + L-Glutamate (R01231, EC 6.3.5.2). Catalysed by GMP synthase (glutamine-hydrolysing): JHW33_19275, guaA.
Step 3: GMP <=> GDP. ATP + GMP <=> ADP + GDP (R00332, EC 2.7.4.8). Catalysed by guanylate kinase: gmk (JHW33_16260).
Step 4: GDP <=> GTP. ATP + GDP <=> ADP + GTP (R00330, EC 2.7.4.6). Catalysed by nucleoside-diphosphate kinase: ndk.

[Reaction sequence 4]
Step 1: UMP <=> UDP. ATP + UMP <=> ADP + UDP (R00158, EC 2.7.4.22). Catalysed by uridylate kinase: pyrH (JHW33_21010).
Step 2: UDP <=> UTP. ATP + UDP <=> ADP + UTP (R00156, EC 2.7.4.6). Catalysed by nucleoside-diphosphate kinase: ndk.
Step 3: UTP => CTP. ATP + UTP + Ammonia <=> ADP + Orthophosphate + CTP (R00571, EC 6.3.4.2). Catalysed by CTP synthase: JHW33_02520, pyrG (JHW33_19915), JHW33_21420. Alternatively: ATP + UTP + L-Glutamine + H2O <=> ADP + Orthophosphate + CTP + L-Glutamate (R00573, EC 6.3.4.2). Catalysed by CTP synthase: JHW33_02520, pyrG, JHW33_21420.
Step 4: CTP <=> CDP. ATP + CDP <=> ADP + CTP (R00570, EC 2.7.4.6). Catalysed by nucleoside-diphosphate kinase: ndk.

[Reaction sequence 5 (genes listed for only part of it)]
Step 1: AMP => IMP. Reaction R00181. No gene is listed for this step.
Step 2: IMP => Inosine. IMP + H2O <=> Inosine + Orthophosphate (R01126, EC 3.1.3.5, 3.1.3.-). Catalysed by 5'-nucleotidase: JHW33_10130; 5'/3'-nucleotidase: surE (JHW33_20020); GMP/IMP 5'-nucleotidase: yrfG (JHW33_17895).
Step 3: From the substrate of step 1: AMP => Adenosine. AMP + H2O <=> Adenosine + Orthophosphate (R00183, EC 3.1.3.5). Catalysed by 5'-nucleotidase: JHW33_10130; 5'/3'-nucleotidase: surE.
Step 4: Adenosine => Inosine. Adenosine + H2O <=> Inosine + Ammonia (R01560, EC 3.5.4.4). Catalysed by adenosine deaminase: add (JHW33_05900); purine-nucleoside/S-methyl-5'-thioadenosine phosphorylase / adenosine deaminase: pgeF (JHW33_20305).
Step 5: Inosine <=> Hypoxanthine. Inosine + Orthophosphate <=> Hypoxanthine + alpha-D-Ribose 1-phosphate (R01863, EC 2.4.2.1). Catalysed by purine-nucleoside phosphorylase: deoD (JHW33_13310); purine-nucleoside/S-methyl-5'-thioadenosine phosphorylase / adenosine deaminase: pgeF; purine/pyrimidine-nucleoside phosphorylase: ppnP (JHW33_11235).
Step 6: Hypoxanthine => Xanthine. Hypoxanthine + NAD+ + H2O <=> Xanthine + NADH + H+ (R01768, EC 1.17.1.4). Catalysed by xanthine dehydrogenase small subunit: xdhA (JHW33_05745); xanthine dehydrogenase large subunit: xdhB (JHW33_05750).
Step 7: Xanthine => Urate. Xanthine + NAD+ + H2O <=> Urate + NADH + H+ (R02103, EC 1.17.1.4). Catalysed by xanthine dehydrogenase small subunit: xdhA; xanthine dehydrogenase large subunit: xdhB.

[Reaction sequence 6]
Step 1: IMP => N6-(1,2-Dicarboxyethyl)-AMP. GTP + IMP + L-Aspartate <=> GDP + Orthophosphate + N6-(1,2-Dicarboxyethyl)-AMP (R01135, EC 6.3.4.4). Catalysed by adenylosuccinate synthase: JHW33_18815.
Step 2: N6-(1,2-Dicarboxyethyl)-AMP => AMP. N6-(1,2-Dicarboxyethyl)-AMP <=> Fumarate + AMP (R01083, EC 4.3.2.2). Catalysed by adenylosuccinate lyase: purB (JHW33_08830).
Step 3: AMP <=> ADP. ATP + AMP <=> 2 ADP (R00127, EC 2.7.4.3). Catalysed by adenylate kinase: adk (JHW33_10755).
Step 4: ADP <=> ATP. ATP + NDP <=> ADP + Nucleoside triphosphate (R00331, EC 2.7.4.6). Catalysed by nucleoside-diphosphate kinase: ndk.

[Reaction sequence 7]
Step 1: GMP => Guanosine. GMP + H2O <=> Guanosine + Orthophosphate (R01227, EC 3.1.3.5, 3.1.3.-). Catalysed by 5'-nucleotidase: JHW33_10130; 5'/3'-nucleotidase: surE; GMP/IMP 5'-nucleotidase: yrfG.
Step 2: Guanosine <=> Guanine. Guanosine + Orthophosphate <=> Guanine + alpha-D-Ribose 1-phosphate (R02147, EC 2.4.2.1). Catalysed by purine-nucleoside phosphorylase: deoD; purine-nucleoside/S-methyl-5'-thioadenosine phosphorylase / adenosine deaminase: pgeF; purine/pyrimidine-nucleoside phosphorylase: ppnP.
Step 3: Guanine => Xanthine. Guanine + H2O <=> Xanthine + Ammonia (R01676, EC 3.5.4.3). Catalysed by guanine deaminase: guaD (JHW33_05735).
Step 4: Xanthine => Urate. Reaction R02103 (xdhA, xdhB), as in step 7 of reaction sequence 5.

[Further reactions]
AMP => Adenine. AMP + H2O <=> Adenine + D-Ribose 5-phosphate (R00182, EC 3.2.2.4). Catalysed by AMP nucleosidase: JHW33_02280; pyrimidine/purine-5'-nucleotide nucleosidase: JHW33_20940.
Adenine <=> AMP. AMP + Diphosphate <=> Adenine + 5-Phospho-alpha-D-ribose 1-diphosphate (R00190, EC 2.4.2.7). Catalysed by adenine phosphoribosyltransferase: apt (JHW33_10785).
Adenine => Hypoxanthine. Adenine + H2O <=> Hypoxanthine + Ammonia (R01244, EC 3.5.4.2). Catalysed by adenine deaminase: JHW33_10870.
Hypoxanthine => IMP. IMP + Diphosphate <=> Hypoxanthine + 5-Phospho-alpha-D-ribose 1-diphosphate (R01132, EC 2.4.2.8). Catalysed by hypoxanthine phosphoribosyltransferase: hpt (JHW33_12590).
GMP => IMP. IMP + Ammonia + NADP+ <=> GMP + NADPH + H+ (R01134, EC 1.7.1.7). Catalysed by GMP reductase: JHW33_12785.
dGTP => Deoxyguanosine. dGTP + H2O <=> Deoxyguanosine + Triphosphate (R01856, EC 3.1.5.1). Catalysed by dGTPase: dgt (JHW33_12455).
dGMP => Deoxyguanosine. dGMP + H2O <=> Deoxyguanosine + Orthophosphate (R01968, EC 3.1.3.5, 3.1.3.89). Catalysed by 5'-nucleotidase: JHW33_10130; 5'/3'-nucleotidase: surE; 5'-nucleotidase: JHW33_03165; 5'-deoxynucleotidase: yfbR (JHW33_00800).
Deoxyguanosine <=> Guanine. Deoxyguanosine + Orthophosphate <=> Guanine + 2-Deoxy-D-ribose 1-phosphate (R01969, EC 2.4.2.1). Catalysed by purine-nucleoside phosphorylase: deoD.
Guanine => GMP. GMP + Diphosphate <=> Guanine + 5-Phospho-alpha-D-ribose 1-diphosphate (R01229, EC 2.4.2.22, 2.4.2.8). Catalysed by hypoxanthine phosphoribosyltransferase: hpt; xanthine phosphoribosyltransferase: gpt (JHW33_21505).
dGMP <=> dGDP. ATP + dGMP <=> ADP + dGDP (R02090, EC 2.7.4.8). Catalysed by guanylate kinase: gmk.
CMP => Cytosine. CMP + H2O <=> Cytosine + D-Ribose 5-phosphate (R00510, EC 3.2.2.10). Catalysed by pyrimidine/purine-5'-nucleotide nucleosidase: JHW33_20940.
Cytosine => Uracil. Cytosine + H2O <=> Uracil + Ammonia (R00974, EC 3.5.4.1). Catalysed by cytosine/creatinine deaminase: JHW33_03690, JHW33_17995.
Uracil => UMP. UMP + Diphosphate <=> Uracil + 5-Phospho-alpha-D-ribose 1-diphosphate (R00966, EC 2.4.2.9). Catalysed by uracil phosphoribosyltransferase: upp (JHW33_10595).
UMP => Uridine. UMP + H2O <=> Uridine + Orthophosphate (R00963, EC 3.1.3.5). Catalysed by 5'-nucleotidase: JHW33_10130; 5'/3'-nucleotidase: surE.
Uridine => UMP. ATP + Uridine <=> ADP + UMP (R00964, EC 2.7.1.48). Catalysed by uridine kinase: udk (JHW33_02935).
UMP => Uracil. UMP + H2O <=> Uracil + D-Ribose 5-phosphate (R12955, EC 3.2.2.10). Catalysed by pyrimidine/purine-5'-nucleotide nucleosidase: JHW33_20940.
Uridine => UMP. GTP + Uridine <=> GDP + UMP (R00968, EC 2.7.1.48). Catalysed by uridine kinase: udk.
Uridine => Uracil. Uridine + H2O <=> Uracil + D-Ribose (R01080, EC 3.2.2.3). Catalysed by inosine/uridine nucleosidase: JHW33_22150.
Uridine <=> Uracil. Uridine + Orthophosphate <=> Uracil + alpha-D-Ribose 1-phosphate (R01876, EC 2.4.2.2, 2.4.2.3). Catalysed by uridine phosphorylase: udp (JHW33_15210); purine/pyrimidine-nucleoside phosphorylase: ppnP.
CMP => Cytidine. CMP + H2O <=> Cytidine + Orthophosphate (R00511, EC 3.1.3.5). Catalysed by 5'-nucleotidase: JHW33_10130; 5'/3'-nucleotidase: surE.
Cytidine => CMP. ATP + Cytidine <=> ADP + CMP (R00513, EC 2.7.1.48). Catalysed by uridine kinase: udk.
CMP <=> CDP. ATP + CMP <=> ADP + CDP (R00512, EC 2.7.4.25). Catalysed by CMP/dCMP kinase: cmk (JHW33_01785).
Cytidine => CMP. GTP + Cytidine <=> GDP + CMP (R00517, EC 2.7.1.48). Catalysed by uridine kinase: udk.
Cytidine => Uridine. Cytidine + H2O <=> Uridine + Ammonia (R01878, EC 3.5.4.5). Catalysed by cytidine deaminase: cdd (JHW33_01565).
Cytidine <=> Cytosine. Cytidine + Orthophosphate <=> Cytosine + alpha-D-Ribose 1-phosphate (R02296, EC 2.4.2.2). Catalysed by purine/pyrimidine-nucleoside phosphorylase: ppnP.
dCTP => dCMP. dCTP + H2O <=> dCMP + Diphosphate (R01668, EC 3.6.1.65). Catalysed by (d)CTP diphosphatase: JHW33_06535.
dUMP => dUDP. ATP + dUMP <=> ADP + dUDP (R02098, EC 2.7.4.9). Catalysed by dTMP kinase: JHW33_08935.
dUMP => Deoxyuridine. dUMP + H2O <=> Deoxyuridine + Orthophosphate (R02102, EC 3.1.3.5, 3.1.3.89). Catalysed by 5'-nucleotidase: JHW33_10130; 5'/3'-nucleotidase: surE; 5'-nucleotidase: JHW33_03165; 5'-deoxynucleotidase: yfbR.
Deoxyuridine => dUMP. ATP + Deoxyuridine <=> ADP + dUMP (R02099, EC 2.7.1.21). Catalysed by thymidine kinase: JHW33_03960.
dCMP => Deoxycytidine. dCMP + H2O <=> Deoxycytidine + Orthophosphate (R01664, EC 3.1.3.5, 3.1.3.89). Catalysed by 5'-nucleotidase: JHW33_10130; 5'/3'-nucleotidase: surE; 5'-nucleotidase: JHW33_03165; 5'-deoxynucleotidase: yfbR.
dCMP <=> dCDP. ATP + dCMP <=> ADP + dCDP (R01665, EC 2.7.4.25). Catalysed by CMP/dCMP kinase: cmk.
Deoxycytidine => Deoxyuridine. Deoxycytidine + H2O <=> Deoxyuridine + Ammonia (R02485, EC 3.5.4.5). Catalysed by cytidine deaminase: cdd.
dCTP => dUTP. dCTP + H2O <=> dUTP + Ammonia (R02325, EC 3.5.4.13). Catalysed by dCTP deaminase: dcd (JHW33_02940).
dTMP => Thymidine. dTMP + H2O <=> Thymidine + Orthophosphate (R01569, EC 3.1.3.5, 3.1.3.89). Catalysed by 5'-nucleotidase: JHW33_10130; 5'/3'-nucleotidase: surE; 5'-nucleotidase: JHW33_03165; 5'-deoxynucleotidase: yfbR.
Thymidine => dTMP. ATP + Thymidine <=> ADP + dTMP (R01567, EC 2.7.1.21). Catalysed by thymidine kinase: JHW33_03960.
dTMP => Thymine. dTMP + H2O <=> Thymine + 2-Deoxy-D-ribose 1-phosphate (R12956, EC 3.2.2.10). Catalysed by pyrimidine/purine-5'-nucleotide nucleosidase: JHW33_20940.
Thymidine <=> Thymine. Thymidine + Orthophosphate <=> Thymine + 2-Deoxy-D-ribose 1-phosphate (R01570, EC 2.4.2.2, 2.4.2.4). Catalysed by thymidine phosphorylase: deoA (JHW33_13320); purine/pyrimidine-nucleoside phosphorylase: ppnP.
dTTP => dTMP. dTTP + H2O <=> dTMP + Diphosphate (R11323, EC 3.6.1.9, 3.6.1.-). Catalysed by nucleoside triphosphate diphosphatase: mazG (JHW33_19910); nucleoside triphosphate pyrophosphatase: maf (JHW33_14380).
Inosine <=> IMP. ATP + Inosine <=> ADP + IMP (R01131, EC 2.7.1.73). Catalysed by inosine kinase: JHW33_10745.
Inosine => Hypoxanthine. Inosine + H2O <=> Hypoxanthine + D-Ribose (R01770, EC 3.2.2.2). Catalysed by inosine/uridine nucleosidase: JHW33_22150.
Adenosine <=> Adenine. Adenosine + Orthophosphate <=> Adenine + alpha-D-Ribose 1-phosphate (R01561, EC 2.4.2.1). Catalysed by purine-nucleoside phosphorylase: deoD; purine-nucleoside/S-methyl-5'-thioadenosine phosphorylase / adenosine deaminase: pgeF; purine/pyrimidine-nucleoside phosphorylase: ppnP.
Xanthine => Xanthosine 5'-phosphate. Xanthosine 5'-phosphate + Diphosphate <=> Xanthine + 5-Phospho-alpha-D-ribose 1-diphosphate (R02142, EC 2.4.2.22, 2.4.2.8). Catalysed by hypoxanthine phosphoribosyltransferase: hpt; xanthine phosphoribosyltransferase: gpt.
Xanthosine 5'-phosphate => Xanthosine. Xanthosine 5'-phosphate + H2O <=> Xanthosine + Orthophosphate (R02719, EC 3.1.3.5). Catalysed by 5'-nucleotidase: JHW33_10130; 5'/3'-nucleotidase: surE.
Xanthosine <=> Xanthine. Xanthosine + Orthophosphate <=> Xanthine + alpha-D-Ribose 1-phosphate (R02297, EC 2.4.2.1). Catalysed by purine-nucleoside phosphorylase: deoD; purine/pyrimidine-nucleoside phosphorylase: ppnP.
ATP => AMP. ATP + H2O <=> AMP + Diphosphate (R00087, EC 3.6.1.9). Catalysed by nucleoside triphosphate diphosphatase: mazG.
ATP => dATP. ATP + Formate <=> dATP + CO2 + H2O (R11634, EC 1.1.98.6). Catalysed by ribonucleoside-triphosphate reductase (formate): nrdD (JHW33_19245).
GTP => GMP. GTP + H2O <=> GMP + Diphosphate (R00426, EC 3.6.1.9). Catalysed by nucleoside triphosphate diphosphatase: mazG.
GTP => dGTP. GTP + Formate <=> dGTP + CO2 + H2O (R11633, EC 1.1.98.6). Catalysed by ribonucleoside-triphosphate reductase (formate): nrdD.
UTP => UMP. UTP + H2O <=> UMP + Diphosphate (R00662, EC 3.6.1.9, 3.6.1.-). Catalysed by nucleoside triphosphate diphosphatase: mazG; nucleoside triphosphate pyrophosphatase: maf.
UTP => dUTP. UTP + Formate <=> dUTP + CO2 + H2O (R11635, EC 1.1.98.6). Catalysed by ribonucleoside-triphosphate reductase (formate): nrdD.
CTP => CMP. CTP + H2O <=> CMP + Diphosphate (R00515, EC 3.6.1.65, 3.6.1.9, 3.6.1.-). Catalysed by nucleoside triphosphate diphosphatase: mazG; nucleoside triphosphate pyrophosphatase: maf; (d)CTP diphosphatase: JHW33_06535.
CTP => dCTP. CTP + Formate <=> dCTP + CO2 + H2O (R11636, EC 1.1.98.6). Catalysed by ribonucleoside-triphosphate reductase (formate): nrdD.
Guanosine <=> GMP. ATP + Guanosine <=> ADP + GMP (R01228, EC 2.7.1.73). Catalysed by inosine kinase: JHW33_10745.
XTP => Xanthosine 5'-phosphate. XTP + H2O <=> Xanthosine 5'-phosphate + Diphosphate (R02720, EC 3.6.1.66). Catalysed by XTP/dITP diphosphohydrolase: JHW33_11995.
dIDP <=> dITP. ATP + dIDP <=> ADP + dITP (R03530, EC 2.7.4.6). Catalysed by nucleoside-diphosphate kinase: ndk.
dITP => 2'-Deoxyinosine 5'-phosphate. dITP + H2O <=> 2'-Deoxyinosine 5'-phosphate + Diphosphate (R03531, EC 3.6.1.66). Catalysed by XTP/dITP diphosphohydrolase: JHW33_11995.
2'-Deoxyinosine 5'-phosphate => Deoxyinosine. 2'-Deoxyinosine 5'-phosphate + H2O <=> Deoxyinosine + Orthophosphate (R12958, EC 3.1.3.5, 3.1.3.89). Catalysed by 5'-nucleotidase: JHW33_10130; 5'/3'-nucleotidase: surE; 5'-nucleotidase: JHW33_03165; 5'-deoxynucleotidase: yfbR.
Deoxyinosine <=> Hypoxanthine. Deoxyinosine + Orthophosphate <=> Hypoxanthine + 2-Deoxy-D-ribose 1-phosphate (R02748, EC 2.4.2.1). Catalysed by purine-nucleoside phosphorylase: deoD.
XTP => XDP. XTP + H2O <=> XDP + Orthophosphate (R12589, EC 3.6.1.73). Catalysed by inosine/xanthosine triphosphatase: yjjX (JHW33_13235).
ITP => IDP. ITP + H2O <=> IDP + Orthophosphate (R00719, EC 3.6.1.73). Catalysed by inosine/xanthosine triphosphatase: yjjX.
IDP <=> ITP. ATP + IDP <=> ADP + ITP (R00722, EC 2.7.4.6). Catalysed by nucleoside-diphosphate kinase: ndk.
dAMP <=> dADP. ATP + dAMP <=> ADP + dADP (R01547, EC 2.7.4.3). Catalysed by adenylate kinase: adk.
dAMP => Deoxyadenosine. dAMP + H2O <=> Deoxyadenosine + Orthophosphate (R02088, EC 3.1.3.5, 3.1.3.89). Catalysed by 5'-nucleotidase: JHW33_10130; 5'/3'-nucleotidase: surE; 5'-nucleotidase: JHW33_03165; 5'-deoxynucleotidase: yfbR.
Deoxyadenosine => Deoxyinosine. Deoxyadenosine + H2O <=> Deoxyinosine + Ammonia (R02556, EC 3.5.4.4). Catalysed by adenosine deaminase: add.
Deoxyadenosine <=> Adenine. Deoxyadenosine + Orthophosphate <=> Adenine + 2-Deoxy-D-ribose 1-phosphate (R02557, EC 2.4.2.1). Catalysed by purine-nucleoside phosphorylase: deoD.

Name of this pathway: Nucleotide metabolism - Rahnella aceris ZF458
KEGG pathway race01232
Class: Pathway map

[Modules complete in this genome]
Adenine ribonucleotide biosynthesis, IMP => ADP,ATP (M00049)
Guanine ribonucleotide biosynthesis, IMP => GDP,GTP (M00050)
Pyrimidine ribonucleotide biosynthesis, UMP => UDP/UTP,CDP/CTP (M00052)
Deoxyribonucleotide biosynthesis, ADP/GDP/CDP/UDP => dATP/dGTP/dCTP/dUTP (M00053)
Pyrimidine deoxyribonucleotide biosynthesis, UDP => dTTP (M00938)
Guanine ribonucleotide degradation, GMP => Urate (M00959)
Adenine ribonucleotide degradation, AMP => Urate (M00958)
